iPfu, Genome-scale metabolic model of Pyrococcus furiosus Strain DSM 3638 (zhanglab/GEM-iPfu): "Antioxidation"
Organism: an organism or community that the file does not name
4 reactions and 3 genes.

- NADP + Proton (H+) + 2 Reduced rubredoxin -> NADPH + 2 Oxidized rubredoxin in the cytosol. NADPH:rubredoxin oxidoreductase (NROR) (EC 1.18.1.4), encoded by PF1197. PMID 15746356.
- O2 -> O2.- in the cytosol. none-enzymatic reactive oxygen species generation, no gene assigned. PMID 15547260.
- 2 Proton (H+) + Reduced rubredoxin + O2.- -> Hydrogen peroxide + Oxidized rubredoxin in the cytosol. Superoxide reductase (SOR) (EC 1.15.1.2), encoded by PF1281. PMID 10514376, 10704190.
- Hydrogen peroxide + 2 Proton (H+) + 2 Reduced rubredoxin -> 2 H2O + 2 Oxidized rubredoxin in the cytosol. Rubredoxin-dependent NADH peroxidase (RR), encoded by PF1283. PMID 15547260.

Genes: PF1197, PF1281, PF1283